One subsystem of AGORA2 Bacillus cereus VD140, a genome-scale metabolic model of Bacillus cereus VD140, version 2.01: 19 reactions and 43 genes.

1. alpha-amino acid:NADP+ oxidoreductase (deaminating)
   alpha-Amino acid + H2O + NADP+ <=> 2-Oxocarboxylate + NADPH + Ammonium  (cytosol)
   Genes: WP_000171357.1 or IIY_RS20990

2. L-amino-aicd:NAD+ oxidoreductase (deaminating)
   H2O + L-2-Amino acid + NAD+ <=> 2-Oxocarboxylate + NADH + Ammonium  (cytosol)
   Genes: IIY_RS20990 or WP_000171357.1

3. 2-Oxo-acid carboxy-lyase
   2-Oxocarboxylate + H+ <=> Aldehyde + CO2  (cytosol)
   Genes: IIY_RS12310

4. primary_alcohol:NAD+ oxidoreductase
   Primary alcohol + NAD+ <=> Aldehyde + H+ + NADH  (cytosol)
   Genes: IIY_RS13105 or WP_016117199.1 or IIY_RS22030 or WP_016118005.1 or IIY_RS09650

5. D-Amino acid:pyruvate aminotransferase
   D-Amino acid + H+ + Pyruvate <=> 2-Oxocarboxylate + D-alanine  (cytosol)
   Genes: WP_016118908.1 or WP_000648387.1

6. ADP:alpha-D-aldose-1-phosphate adenylyltransferase
   ADP + beta-L-Aldose 1-phosphate <=> ADP-aldose + phosphate  (cytosol)
   Genes: WP_000029483.1

7. Amide hydrolase
   Amide + H2O <=> R total + Ammonium  (cytosol)
   Genes: (IIY_RS09785 or IIY_RS00885 or WP_000436685.1) or (IIY_RS03925 or WP_000337592.1) or (IIY_RS15125 or WP_016118175.1 or IIY_RS16385 or IIY_RS13605 or WP_000346264.1 or WP_000768755.1)

8. cyclic 2,3-diphosphoglycerate synthase
   2,3-bisphosphonato-D-glycerate(5-) + ATP + H+ <=> ADP + Cyclic 2,3-bisphospho-D-glycerate + phosphate  (cytosol)
   Genes: WP_000488388.1 or IIY_RS27965

9. 2-Deoxyribonucleoside triphosphate:oxydized-thioredoxin 2-oxidoreductase
   2-Deoxyribonucleoside triphosphate + H2O + Oxidized thioredoxin <=> Ribonucleoside triphosphate + Reduced thioredoxin  (cytosol)
   Genes: WP_000940067.1

10. D-Glyceraldehyde 3-phosphate phosphatase
   L-arginine + Glyceraldehyde 3-phosphate <=> H+ + L-N2-(2-Carboxyethyl)arginine + phosphate  (cytosol)
   Genes: WP_000411274.1 or WP_000413254.1 or IIY_RS26590 or IIY_RS26845

11. Carboxylic Acid Dissociation, EC 4.2.1.1
   CO2 + H2O <=> H+ + Bicarbonate  (cytosol)
   Genes: WP_000838158.1 or IIY_RS15650 or IIY_RS24200

12. Peptidylproline Cis-Trans-Isomerase, EC 5.2.1.8
   Peptidylproline-(Omega=0) <=> Peptidylproline-(Omega=180)  (cytosol)
   Genes: WP_000710067.1

13. alcohol:NAD+ oxidoreductase
   2-Hydroxymethylnaphthalene + NAD+ <=> 2-Naphthaldehyde + H+ + NADH  (cytosol)
   Genes: IIY_RS13105 or WP_016117199.1 or WP_016118005.1 or IIY_RS09650 or IIY_RS22030

14. alcohol:NAD+ oxidoreductase
   1-Hydroxymethylnaphthalene + NAD+ <=> 1-Naphthaldehyde + H+ + NADH  (cytosol)
   Genes: IIY_RS13105 or IIY_RS09650 or WP_016118005.1 or IIY_RS22030 or WP_016117199.1

15. [Acetyl-CoA carboxylase] phosphate phosphohydrolase
   [Acetyl-CoA carboxylase] phosphate + H2O <=> [Acetyl-CoA carboxylase] + H+ + phosphate  (cytosol)
   Genes: WP_000832369.1 or WP_000531496.1

16. Peroxidase (Multiple Substrates), EC 1.11.1.21, 1.11.1.6, 1.11.1.7
   Hydrogen peroxide + methanol => formaldehyde + 2 H2O  (cytosol)
   Genes: IIY_RS02855 or WP_001069181.1 or IIY_RS14890 or WP_016118134.1 or IIY_RS04605

17. Secondary_alcohol:NAD+ oxidoreductase
   Secondary alcohol + NAD+ <=> H+ + Ketone + NADH  (cytosol)
   Genes: IIY_RS13105 or WP_016117199.1 or IIY_RS09650 or WP_016118005.1 or IIY_RS22030

18. CTP:D-Tagatose 6-Phosphate 1-Phosphotransferase
   D-tagatofuranose 6-phosphate(2-) + CTP <=> D-tagatofuranose 1,6-bisphosphate(4-) + CDP + H+  (cytosol)
   Genes: WP_000148218.1 or IIY_RS00050 or IIY_RS00045

19. ITP:D-Tagatose 6-Phosphate 1-Phosphotransferase
   D-tagatofuranose 6-phosphate(2-) + ITP(3-) <=> D-tagatofuranose 1,6-bisphosphate(4-) + H+ + IDP(3-)  (cytosol)
   Genes: IIY_RS00045 or IIY_RS00050 or WP_000148218.1

Genes: WP_000171357.1, IIY_RS20990, WP_000029483.1, IIY_RS09785, IIY_RS00885, WP_000436685.1, IIY_RS03925, WP_000337592.1, IIY_RS15125, WP_016118175.1, IIY_RS16385, IIY_RS13605, WP_000346264.1, WP_000768755.1, WP_000488388.1, IIY_RS27965, WP_000940067.1, WP_000411274.1, WP_000413254.1, IIY_RS26590, IIY_RS26845, WP_000838158.1, IIY_RS15650, IIY_RS24200, WP_000710067.1, IIY_RS12310, IIY_RS13105, WP_016117199.1, WP_016118005.1, IIY_RS09650, IIY_RS22030, WP_000832369.1, WP_000531496.1, IIY_RS02855, WP_001069181.1, IIY_RS14890, WP_016118134.1, IIY_RS04605, WP_016118908.1, WP_000648387.1, WP_000148218.1, IIY_RS00050, IIY_RS00045

Subsystem: Miscellaneous